AGORA2 Ruminococcus obeum A2 162: Glycolysis/gluconeogenesis
Organism: Ruminococcus obeum A2 162
27 reactions and 38 genes.

1. alcohol dehydrogenase (ethanol) (ALCD2x), EC 1.1.1.1, 1.1.1.71
   Ethanol + NAD+ ⇌ Acetaldehyde + H+ + NADH  (cytosol)
   Genes: 657314.3.peg.1337 or 657314.3.peg.1653 or 657314.3.peg.1693 or 657314.3.peg.1865 or 657314.3.peg.368

2. Aldehyde Dehydrogenase (Acetaldehyde, NAD) (ALDD2x), EC 1.2.1.3, 1.2.1.5
   Acetaldehyde + H2O + NAD+ → Acetate + 2 H+ + NADH  (cytosol)
   Genes: 657314.3.peg.2367

3. aldehyde dehydrogenase D glyceraldehyde NAD (ALDD8x)
   D-Glyceraldehyde + H2O + NAD+ → D-glycerate + 2 H+ + NADH  (cytosol)
   Genes: 657314.3.peg.2367

4. Enolase (ENO), EC 4.2.1.11
   D-Glycerate 2-phosphate ⇌ H2O + Phosphoenolpyruvate  (cytosol)
   Genes: 657314.3.1418_3.peg or 657314.3.2892_3.peg

5. Pyruvate Kinase (PYK), EC 2.7.1.40
   ADP + H+ + Phosphoenolpyruvate → ATP + Pyruvate  (cytosol)
   Genes: 657314.3.22_36.peg

6. L-Lactate Dehydrogenase (LDH_L), EC 1.1.1.27
   L-lactate + NAD+ ⇌ H+ + NADH + Pyruvate  (cytosol)
   Genes: 657314.3.peg.559

7. Pyruvate,phosphate dikinase. (PPDK), EC 2.7.9.1
   ATP + phosphate + Pyruvate → AMP + H+ + Phosphoenolpyruvate + Diphosphate  (cytosol)
   Genes: 657314.3.peg.2365

8. fructose-1-phosphate kinase (FRUK), EC 2.7.1.56
   ATP + D-Fructose 1-phosphate → ADP + D-Fructose 1,6-bisphosphate + H+  (cytosol)
   Genes: 657314.3.peg.1719 or 657314.3.peg.2267

9. Fructose-Bisphosphate Aldolase (FBA), EC 4.1.2.13
   D-Fructose 1,6-bisphosphate ⇌ Dihydroxyacetone phosphate + Glyceraldehyde 3-phosphate  (cytosol)
   Genes: 657314.3.1086_5.peg or 657314.3.1088_5.peg or 657314.3.2051_5.peg

10. Triose-Phosphate Isomerase (TPI), EC 5.3.1.1
   Dihydroxyacetone phosphate ⇌ Glyceraldehyde 3-phosphate  (cytosol)
   Genes: 657314.3.478_45.peg

11. Glyceraldehyde-3-Phosphate Dehydrogenase (GAPD), EC 1.2.1.12, 1.2.1.59
   Glyceraldehyde 3-phosphate + NAD+ + phosphate ⇌ 3-Phospho-D-glyceroyl phosphate + H+ + NADH  (cytosol)

12. Phosphoglycerate Kinase (PGK), EC 2.7.2.3
   3-Phospho-D-glycerate + ATP ⇌ 3-Phospho-D-glyceroyl phosphate + ADP  (cytosol)
   Genes: 657314.3.477_30.peg

13. Fructose-Bisphosphatase (FBP), EC 3.1.3.11
   D-Fructose 1,6-bisphosphate + H2O → D-Fructose 6-phosphate + phosphate  (cytosol)
   Genes: 657314.3.1438_9.peg

14. beta-D-Glucose 6-phosphate ketol-isomerase (G6PI3), EC 5.3.1.9
   beta-D-glucose 6-phosphate ⇌ D-Fructose 6-phosphate  (cytosol)
   Genes: 657314.3.peg.1055

15. Phosphofructokinase (PFK), EC 2.7.1.11
   ATP + D-Fructose 6-phosphate → ADP + D-Fructose 1,6-bisphosphate + H+  (cytosol)
   Genes: 657314.3.3397_22.peg or 657314.3.966_22.peg

16. Pyrophosphate--fructose 6-phosphate 1-phosphotransferase, beta subunit (EC 2.7.1.90) (PFK(ppi))
   D-Fructose 6-phosphate + Diphosphate → D-Fructose 1,6-bisphosphate + H+ + phosphate  (cytosol)
   Genes: 657314.3.2059_26.peg or 657314.3.2364_26.peg

17. Glucose-6-Phosphate Isomerase (PGI), EC 5.3.1.9
   D-Glucose 6-phosphate ⇌ D-Fructose 6-phosphate  (cytosol)
   Genes: 657314.3.1055_27.peg

18. aldose 1-epimerase (glucose), reversible (GALM1r), EC 5.1.3.3
   beta D-glucose ⇌ D-glucose  (cytosol)
   Genes: 657314.3.peg.2766

19. Hexokinase (D-Glucose:ATP) (HEX1), EC 2.7.1.1, 2.7.1.2
   ATP + D-glucose → ADP + D-Glucose 6-phosphate + H+  (cytosol)
   Genes: 657314.3.peg.3366

20. alpha-D-Glucose 6-phosphate ketol-isomerase (G6PI), EC 5.3.1.9
   D-Glucose 6-phosphate ⇌ beta-D-glucose 6-phosphate  (cytosol)
   Genes: 657314.3.peg.1055

21. Phosphoglucomutase (PGMT), EC 5.4.2.2, 5.4.2.5, 5.4.2.8
   D-Glucose 1-phosphate ⇌ D-Glucose 6-phosphate  (cytosol)

22. glucose-1-phosphate adenylyltransferase (GLGC), EC 2.7.7.27
   ATP + D-Glucose 1-phosphate + H+ → ADP alpha-D-glucoside(2-) + Diphosphate  (cytosol)
   Genes: 657314.3.peg.72 and 657314.3.peg.73 and 657314.3.peg.954 and 657314.3.peg.955

23. ATPD-glucose 6-phosphotransferase (HEXb), EC 2.7.1.1
   ATP + beta D-glucose → ADP + beta-D-glucose 6-phosphate + H+  (cytosol)
   Genes: 657314.3.peg.3366

24. pyruvate dehydrogenase (dihydrolipoamide) reversible (PDHbr), EC 2.3.1.12
   S-Acetyldihydrolipoamide + CoA ⇌ Acetyl-CoA + dihydrolipoamide  (cytosol)

25. pyruvate dehydrogenase (dihydrolipoamide dehydrogenase) (PDHc), EC 1.8.1.4
   dihydrolipoamide + NAD+ → H+ + lipoamide + NADH  (cytosol)

26. Phosphofructokinase (PFK_2), EC 2.7.1.11
   ATP + D-Tagatose 6-phosphate → ADP + H+ + D-Tagatose 1,6-biphosphate  (cytosol)
   Genes: (657314.3.peg.1719 and 657314.3.peg.2267) or 657314.3.peg.2059 or 657314.3.peg.2267 or 657314.3.peg.2364 or 657314.3.peg.3397 or 657314.3.peg.966

27. Phosphoglycerate Mutase (PGM), EC 5.4.2.1, 5.4.2.11, 5.4.2.12
   D-Glycerate 2-phosphate ⇌ 3-Phospho-D-glycerate  (cytosol)
   Genes: 657314.3.18_33.peg or 657314.3.2950_33.peg or 657314.3.481_34.peg

Genes: 657314.3.peg.1337, 657314.3.peg.1653, 657314.3.peg.1693, 657314.3.peg.1865, 657314.3.peg.368, 657314.3.peg.2367, 657314.3.1418_3.peg, 657314.3.2892_3.peg, 657314.3.1086_5.peg, 657314.3.1088_5.peg, 657314.3.2051_5.peg, 657314.3.1438_9.peg, 657314.3.peg.1719, 657314.3.peg.2267, 657314.3.peg.1055, 657314.3.peg.2766, 657314.3.peg.72, 657314.3.peg.73, 657314.3.peg.954, 657314.3.peg.955, 657314.3.peg.3366, 657314.3.peg.559, 657314.3.3397_22.peg, 657314.3.966_22.peg, 657314.3.2059_26.peg, 657314.3.2364_26.peg, 657314.3.peg.2059, 657314.3.peg.2364, 657314.3.peg.3397, 657314.3.peg.966, 657314.3.1055_27.peg, 657314.3.477_30.peg, 657314.3.18_33.peg, 657314.3.2950_33.peg, 657314.3.481_34.peg, 657314.3.peg.2365, 657314.3.22_36.peg, 657314.3.478_45.peg